De Novo Triacylglycerol Biosynthesis TG(18:0/16:0/22:2(13Z,16Z)) (SMP0018301, PW019176)

Organism: Homo sapiens
Category: Metabolite Pathway / Metabolic

Reactions
1. NADH + Dihydroxyacetone phosphate + Hydrogen Ion => NAD + Glycerol 3-phosphate; catalysed by Glycerol-3-phosphate dehydrogenase [NAD(+)], cytoplasmic (GPD1)
2. Stearoyl-CoA + Glycerol 3-phosphate => Coenzyme A + LPA(18:0/0:0); catalysed by Glycerol-3-phosphate acyltransferase 1, mitochondrial (GPAM)
3. LPA(18:0/0:0) + Palmityl-CoA => Coenzyme A + PA(18:0/16:0); catalysed by 1-acyl-sn-glycerol-3-phosphate acyltransferase alpha (AGPAT1)
4. Water + PA(18:0/16:0) => Phosphate + DG(18:0/16:0/0:0); catalysed by Phosphatidate phosphatase LPIN1 (LPIN1)
5. Docosadienoyl-CoA + DG(18:0/16:0/0:0) => Coenzyme A + TG(18:0/16:0/22:2(13Z,16Z)); catalysed by Diacylglycerol O-acyltransferase 1 (DGAT1)

Linked pathways
Glycolysis via Dihydroxyacetone phosphate

Proteins
Glycerol-3-phosphate acyltransferase 1, mitochondrial (GPAM, Q9HCL2); Glycerol-3-phosphate dehydrogenase [NAD(+)], cytoplasmic (GPD1, P21695); 1-acyl-sn-glycerol-3-phosphate acyltransferase alpha (AGPAT1, Q99943); Diacylglycerol O-acyltransferase 1 (DGAT1, O75907); Phosphatidate phosphatase LPIN1 (LPIN1, Q14693)

Metabolites
Coenzyme A; DG(18:0/16:0/0:0); Dihydroxyacetone phosphate; Docosadienoyl-CoA; Glycerol 3-phosphate; Hydrogen Ion; LPA(18:0/0:0); NAD; NADH; PA(18:0/16:0); Palmityl-CoA; Phosphate; Stearoyl-CoA; TG(18:0/16:0/22:2(13Z,16Z)); Water

Description
A triglyceride (TG, triacylglycerol, TAG, or triacylglyceride) is an ester derived from glycerol and three fatty acids. Triglycerides are the main constituents of body fat in humans and other animals, as well as vegetable fat. They are also present in the blood to enable the bidirectional transference of adipose fat and blood glucose from the liver, and are a major component of human skin oils. (Wikipedia) De novo biosynthesis of triglycerides is also known as the phosphatidic acid pathway, and it is mainly associated with the liver and adipose tissue. All membrane-localized enzymes are coloured dark green in the image. First, dihydroxyacetone phosphate (or glycerone phosphate) from glycolysis is used by the cytosolic enzyme glycerol-3-phosphate dehydrogenase [NAD(+)] to synthesize sn-glycerol 3-phosphate. Second, the mitochondrial outer membrane enzyme glycerol-3-phosphate acyltransferase esterifies an acyl-group to the sn-1 position of sn-glycerol 3-phosphate to form 1-acyl-sn-glycerol 3-phosphate (lysophosphatidic acid or LPA). The next three steps are localized to the endoplasmic reticulum membrane. The enzyme 1-acyl-sn-glycerol-3-phosphate acyltransferase converts LPA into phosphatidic acid (1,2-diacyl-sn-glycerol 3-phosphate) by esterifying an acyl-group to the sn-2 position of the glycerol backbone. Next, magnesium-dependent phosphatidate phosphatase catalyzes the conversion of phosphatidic acid into diacylglycerol. Last, the enzyme diacylglycerol O-acyltransferase synthesizes triacylglycerol from diacylglycerol and a fatty acyl-CoA.

References
PMID 18238778, PMID 21873652, PMID 16214399, PMID 8944226, PMID 24549054, PMID 7772607, PMID 14702039, PMID 17974005